Organism: Stenotrophomonas maltophilia D457
Category: Metabolite Pathway / Metabolic
Propagated by homology from SMP0000983

Summary:
The glyoxylate cycle starts with the interaction of Acetyl-Coa with a water molecule and Oxalacetic acid interact through a Citrate synthase resulting in a release of a coenzyme a and citric acid. The citric acid gets dehydrated through a citrate hydro-lyase resulting in the release of a water molecule and cis-Aconitic acid. The cis-Aconitic acid is then hydrated in an reversible reaction through an aconitate hydratase resulting in an Isocitric acid. The isocitric acid then interacts in a reversible reaction through isocitrate lyase resulting in the release of a succinic acid and a glyoxylic acid. The glyoxylic acid then reacts in a reversible reaction with an acetyl-coa, and a water molecule in a reversible reaction, resulting in a release of a coenzyme A, a hydrogen ion and an L-malic acid. The L-malic acid interacts in a reversible reaction through a NAD driven malate dehydrogenase resulting in the release of NADH, a hydrogen ion and an Oxalacetic acid.

Pathway: Secondary Metabolites: Glyoxylate Cycle (SMP0449948)